A KEGG organism pathway
Organism: Micromonospora sp. SH-82 (Prokaryotes > Bacteria > Actinomycetota > Micromonospora)
Derived from the reference map by orthology, which does not show that the pathway is active here.
Only part of this genome's gene assignments is listed here.

## Genes
- WHN02_24070: FAD-dependent oxidoreductase [K00273; EC 1.4.3.3]
- nudC (WHN02_00740): NAD+ diphosphatase [K03426; EC 3.6.1.22]
- WHN02_27110: catalase [K03781; EC 1.11.1.6]

Name of this pathway: Peroxisome - Micromonospora sp. SH-82
KEGG pathway micn04146
Class: Cellular Processes > Transport and catabolism
